# Vitamin B6 metabolism - Haemophilus influenzae C486
KEGG pathway hic00750
Organism: Haemophilus influenzae C486 (Prokaryotes > Bacteria > other Gammaproteobacteria > Haemophilus)
Derived from the reference map by orthology, which does not show that the pathway is active here.
Class: Metabolism > Metabolism of cofactors and vitamins

## Reactions
  2-Oxo-3-hydroxy-4-phosphobutanoate <=> O-Phospho-4-hydroxy-L-threonine. O-Phospho-4-hydroxy-L-threonine + 2-Oxoglutarate <=> 2-Oxo-3-hydroxy-4-phosphobutanoate + L-Glutamate (R05085, EC 2.6.1.52). Catalysed by phosphoserine aminotransferase: serC (NTHIC486_01576).
  Pyridoxine phosphate => Pyridoxal phosphate. Pyridoxine phosphate + Oxygen <=> Hydrogen peroxide + Pyridoxal phosphate (R00278, EC 1.4.3.5). Catalysed by pyridoxamine 5'-phosphate oxidase: pdxH (NTHIC486_00112).
  D-Ribose 5-phosphate + D-Glyceraldehyde 3-phosphate + L-Glutamine => Pyridoxal phosphate. D-Ribose 5-phosphate + D-Glyceraldehyde 3-phosphate + L-Glutamine <=> Pyridoxal phosphate + L-Glutamate + 3 H2O + Orthophosphate (R10089, EC 4.3.3.6). Catalysed by pyridoxal 5'-phosphate synthase pdxS subunit: pdxS (NTHIC486_01439); pyridoxal 5'-phosphate synthase pdxT subunit: pdxT (NTHIC486_01440).
  O-Phospho-4-hydroxy-L-threonine => 4-Hydroxy-L-threonine. O-Phospho-4-hydroxy-L-threonine + H2O <=> 4-Hydroxy-L-threonine + Orthophosphate (R05086, EC 4.2.3.1). Catalysed by threonine synthase: thrC (NTHIC486_00950).
  Pyridoxal => Pyridoxal phosphate. ATP + Pyridoxal <=> ADP + Pyridoxal phosphate (R00174, EC 2.7.1.35). Catalysed by pyridoxine kinase: pdxY (NTHIC486_00581).
  Pyridoxine <=> Pyridoxal. Pyridoxine + Oxygen <=> Pyridoxal + Hydrogen peroxide (R01711, EC 1.4.3.5). Catalysed by pyridoxamine 5'-phosphate oxidase: pdxH.
  Pyridoxine => Pyridoxine phosphate. ATP + Pyridoxine <=> ADP + Pyridoxine phosphate (R01909, EC 2.7.1.35). Catalysed by pyridoxine kinase: pdxY.
  Pyridoxamine phosphate => Pyridoxal phosphate. Pyridoxamine phosphate + H2O + Oxygen <=> Pyridoxal phosphate + Ammonia + Hydrogen peroxide (R00277, EC 1.4.3.5). Catalysed by pyridoxamine 5'-phosphate oxidase: pdxH.
  Pyridoxamine <=> Pyridoxal. Pyridoxamine + H2O + Oxygen <=> Pyridoxal + Ammonia + Hydrogen peroxide (R01710, EC 1.4.3.5). Catalysed by pyridoxamine 5'-phosphate oxidase: pdxH.
  Pyridoxamine => Pyridoxamine phosphate. ATP + Pyridoxamine <=> ADP + Pyridoxamine phosphate (R02493, EC 2.7.1.35). Catalysed by pyridoxine kinase: pdxY.

## Modules complete in this genome
  Pyridoxal phosphate biosynthesis, R5P + glyceraldehyde-3P + glutamine => pyridoxal-P (M00916)
